Transporters pathway in an organism or community that the file does not name (part 2 of 9)
Subsystem of model_Cauris2020 (icakin/Candidas), a genome-scale metabolic model of an organism or community that the file does not name. It holds 1035 reactions.

- C05980_Cardiolipin [cytoplasmic] + C00002_ATP [cytoplasmic] + C00080_H+ [extracellular] + C00001 [cytoplasmic] -> C00008_ADP [cytoplasmic] + C05980_Cardiolipin [extracellular] + C00080_H+ [cytoplasmic] + C00009_Orthophosphate [cytoplasmic]. 1.0 H2O (cyto) + 1.0 Cardiolipin (cyto) + 1.0 ATP (cyto) + 1.0 H+ (extr) => 1.0 Cardiolipin (extr) + 1.0 H+ (cyto) + 1.0 ADP (cyto) + 1.0 Orthophosphate (cyto), no gene assigned.
- C00355_3,4-Dihydroxy-L-phenylalanine [extracellular] + C00080_H+ [extracellular] <-> C00355_3,4-Dihydroxy-L-phenylalanine [cytoplasmic] + C00080_H+ [cytoplasmic]. 1.0 3,4-Dihydroxy-L-phenylalanine (extr) + 1.0 H+ (extr) <=> 1.0 3,4-Dihydroxy-L-phenylalanine (cyto) + 1.0 H+ (cyto), no gene assigned.
- C00491_L-Cystine [extracellular] + C00080_H+ [extracellular] <-> C00491_L-Cystine [cytoplasmic] + C00080_H+ [cytoplasmic]. 1.0 L-Cystine (extr) + 1.0 H+ (extr) <=> 1.0 H+ (cyto) + 1.0 L-Cystine (cyto), no gene assigned.
- C00819_D-Glutamine [cytoplasmic] + C00080_H+ [cytoplasmic] -> C00819_D-Glutamine [extracellular] + C00080_H+ [extracellular]. 1.0 H+ (cyto) + 1.0 D-Glutamine (cyto) => 1.0 H+ (extr) + 1.0 D-Glutamine (extr), no gene assigned.
- C00080_H+ [extracellular] + C00262_Hypoxanthine [extracellular] -> C00080_H+ [cytoplasmic] + C00262_Hypoxanthine [cytoplasmic]. 1.0 Hypoxanthine (extr) + 1.0 H+ (extr) => 1.0 Hypoxanthine (cyto) + 1.0 H+ (cyto), no gene assigned.
- C00080_H+ [cytoplasmic] + C01042_N-Acetyl-L-aspartate [cytoplasmic] -> C00080_H+ [extracellular] + C01042_N-Acetyl-L-aspartate [extracellular]. 1.0 H+ (cyto) + 1.0 N-Acetyl-L-aspartate (cyto) => 1.0 N-Acetyl-L-aspartate (extr) + 1.0 H+ (extr), no gene assigned.
- C05335_L-Selenomethionine [extracellular] + C00080_H+ [extracellular] -> C05335_L-Selenomethionine [cytoplasmic] + C00080_H+ [cytoplasmic]. 1.0 L-Selenomethionine (extr) + 1.0 H+ (extr) => 1.0 L-Selenomethionine (cyto) + 1.0 H+ (cyto), no gene assigned.
- C00080_H+ [extracellular] + 2 C01327_Hydrochloric acid [cytoplasmic] <-> C00080_H+ [cytoplasmic] + 2 C01327_Hydrochloric acid [extracellular]. 2.0 Hydrochloric acid (cyto) + 1.0 H+ (extr) <=> 1.0 H+ (cyto) + 2.0 Hydrochloric acid (extr), no gene assigned.
- 2 C00059_Sulfate [cytoplasmic] + C00080_H+ [extracellular] <-> 2 C00059_Sulfate [extracellular] + C00080_H+ [cytoplasmic]. 2.0 Sulfate (cyto) + 1.0 H+ (extr) <=> 2.0 Sulfate (extr) + 1.0 H+ (cyto), no gene assigned.
- C00059_Sulfate [extracellular] + C00080_H+ [extracellular] -> C00059_Sulfate [cytoplasmic] + C00080_H+ [cytoplasmic]. 1.0 Sulfate (extr) + 1.0 H+ (extr) => 1.0 H+ (cyto) + 1.0 Sulfate (cyto), no gene assigned.
- C00059_Sulfate [cytoplasmic] + C00053_3'-Phosphoadenylyl sulfate [extracellular] -> C00059_Sulfate [extracellular] + C00053_3'-Phosphoadenylyl sulfate [cytoplasmic]. 1.0 3'-Phosphoadenylyl sulfate (extr) + 1.0 Sulfate (cyto) => 1.0 Sulfate (extr) + 1.0 3'-Phosphoadenylyl sulfate (cyto), no gene assigned.
- C00059_Sulfate [cytoplasmic] + C00224_Adenylyl sulfate [extracellular] <-> C00059_Sulfate [extracellular] + C00224_Adenylyl sulfate [cytoplasmic]. 1.0 Adenylyl sulfate (extr) + 1.0 Sulfate (cyto) <=> 1.0 Sulfate (extr) + 1.0 Adenylyl sulfate (cyto), no gene assigned.
- C00059_Sulfate [cytoplasmic] <-> C00059_Sulfate [extracellular]. 1.0 Sulfate (cyto) <=> 1.0 Sulfate (extr), no gene assigned.
- C00224_Adenylyl sulfate [cytoplasmic] + C00080_H+ [extracellular] <-> C00224_Adenylyl sulfate [extracellular] + C00080_H+ [cytoplasmic]. 1.0 Adenylyl sulfate (cyto) + 1.0 H+ (extr) <=> 1.0 Adenylyl sulfate (extr) + 1.0 H+ (cyto), no gene assigned.
- C00437_N-Acetylornithine [extracellular] + C00080_H+ [extracellular] <-> C00437_N-Acetylornithine [cytoplasmic] + C00080_H+ [cytoplasmic]. 1.0 N-Acetylornithine (extr) + 1.0 H+ (extr) <=> 1.0 N-Acetylornithine (cyto) + 1.0 H+ (cyto), no gene assigned.
- C00525_D-Tryptophan [extracellular] + C00080_H+ [extracellular] <-> C00525_D-Tryptophan [cytoplasmic] + C00080_H+ [cytoplasmic]. 1.0 D-Tryptophan (extr) + 1.0 H+ (extr) <=> 1.0 D-Tryptophan (cyto) + 1.0 H+ (cyto), no gene assigned.
- C00082_L-Tyrosine [cytoplasmic] + C00080_H+ [cytoplasmic] -> C00082_L-Tyrosine [extracellular] + C00080_H+ [extracellular]. 1.0 H+ (cyto) + 1.0 L-Tyrosine (cyto) => 1.0 L-Tyrosine (extr) + 1.0 H+ (extr), no gene assigned.
- C00080_H+ [extracellular] + C00256_(R)-Lactate [extracellular] -> C00080_H+ [cytoplasmic] + C00256_(R)-Lactate [cytoplasmic]. 1.0 (R)-Lactate (extr) + 1.0 H+ (extr) => 1.0 (R)-Lactate (cyto) + 1.0 H+ (cyto), no gene assigned.
- C00328_L-Kynurenine [cytoplasmic] + C00080_H+ [cytoplasmic] -> C00328_L-Kynurenine [extracellular] + C00080_H+ [extracellular]. 1.0 H+ (cyto) + 1.0 L-Kynurenine (cyto) => 1.0 L-Kynurenine (extr) + 1.0 H+ (extr), no gene assigned.
- C00214_Thymidine [extracellular] + C00080_H+ [extracellular] -> C00080_H+ [cytoplasmic] + C00214_Thymidine [cytoplasmic]. 1.0 Thymidine (extr) + 1.0 H+ (extr) => 1.0 H+ (cyto) + 1.0 Thymidine (cyto), no gene assigned.
- C03440_cis-4-Hydroxy-D-proline [extracellular] + C00080_H+ [extracellular] <-> C03440_cis-4-Hydroxy-D-proline [cytoplasmic] + C00080_H+ [cytoplasmic]. 1.0 cis-4-Hydroxy-D-proline (extr) + 1.0 H+ (extr) <=> 1.0 H+ (cyto) + 1.0 cis-4-Hydroxy-D-proline (cyto), no gene assigned.
- C00763_D-Proline [cytoplasmic] + C00080_H+ [cytoplasmic] -> C00763_D-Proline [extracellular] + C00080_H+ [extracellular]. 1.0 H+ (cyto) + 1.0 D-Proline (cyto) => 1.0 D-Proline (extr) + 1.0 H+ (extr), no gene assigned.
- C00080_H+ [extracellular] + C00120_Biotin [extracellular] -> C00120_Biotin [cytoplasmic] + C00080_H+ [cytoplasmic]. 1.0 Biotin (extr) + 1.0 H+ (extr) => 1.0 Biotin (cyto) + 1.0 H+ (cyto), no gene assigned.
- C00002_ATP [cytoplasmic] + C00080_H+ [cytoplasmic] + C04317_1-Organyl-2-lyso-sn-glycero-3-phosphocholine [extracellular] + C00001 [cytoplasmic] -> C00008_ADP [cytoplasmic] + C00009_Orthophosphate [cytoplasmic] + C00080_H+ [extracellular] + C04317_1-Organyl-2-lyso-sn-glycero-3-phosphocholine [cytoplasmic]. 1.0 H2O (cyto) + 1.0 1-Organyl-2-lyso-sn-glycero-3-phosphocholine (extr) + 1.0 ATP (cyto) + 1.0 H+ (cyto) => 1.0 ADP (cyto) + 1.0 Orthophosphate (cyto) + 1.0 1-Organyl-2-lyso-sn-glycero-3-phosphocholine (cyto) + 1.0 H+ (extr), no gene assigned.
- C00080_H+ [extracellular] + C04377_5,10-Methylenetetrahydromethanopterin [extracellular] -> C04377_5,10-Methylenetetrahydromethanopterin [cytoplasmic] + C00080_H+ [cytoplasmic]. 1.0 5,10-Methylenetetrahydromethanopterin (extr) + 1.0 H+ (extr) => 1.0 5,10-Methylenetetrahydromethanopterin (cyto) + 1.0 H+ (cyto), no gene assigned.
- C00080_H+ [extracellular] + C00534_Pyridoxamine [extracellular] <-> C00080_H+ [cytoplasmic] + C00534_Pyridoxamine [cytoplasmic]. 1.0 Pyridoxamine (extr) + 1.0 H+ (extr) <=> 1.0 Pyridoxamine (cyto) + 1.0 H+ (cyto), no gene assigned.
- C00002_ATP [cytoplasmic] + C00080_H+ [cytoplasmic] + C00157_Phosphatidylcholine [extracellular] + C00001 [cytoplasmic] -> C00008_ADP [cytoplasmic] + C00009_Orthophosphate [cytoplasmic] + C00080_H+ [extracellular] + C00157_Phosphatidylcholine [cytoplasmic]. 1.0 H2O (cyto) + 1.0 Phosphatidylcholine (extr) + 1.0 ATP (cyto) + 1.0 H+ (cyto) => 1.0 Phosphatidylcholine (cyto) + 1.0 ADP (cyto) + 1.0 Orthophosphate (cyto) + 1.0 H+ (extr), no gene assigned.
- C00320_Thiosulfate [extracellular] + C00080_H+ [extracellular] -> C00320_Thiosulfate [cytoplasmic] + C00080_H+ [cytoplasmic]. 1.0 Thiosulfate (extr) + 1.0 H+ (extr) => 1.0 H+ (cyto) + 1.0 Thiosulfate (cyto), no gene assigned.
- C00499_Allantoate [cytoplasmic] + C00080_H+ [cytoplasmic] -> C00499_Allantoate [extracellular] + C00080_H+ [extracellular]. 1.0 Allantoate (cyto) + 1.0 H+ (cyto) => 1.0 Allantoate (extr) + 1.0 H+ (extr), no gene assigned.
- C00080_H+ [extracellular] + C00828_Menaquinone [extracellular] -> C00080_H+ [cytoplasmic] + C00828_Menaquinone [cytoplasmic]. 1.0 H+ (extr) + 1.0 Menaquinone (extr) => 1.0 H+ (cyto) + 1.0 Menaquinone (cyto), no gene assigned.
- C00300_Creatine [extracellular] + C00080_H+ [extracellular] <-> C00300_Creatine [cytoplasmic] + C00080_H+ [cytoplasmic]. 1.0 Creatine (extr) + 1.0 H+ (extr) <=> 1.0 Creatine (cyto) + 1.0 H+ (cyto), no gene assigned.
- C00080_H+ [cytoplasmic] + C00750_Spermine [cytoplasmic] -> C00080_H+ [extracellular] + C00750_Spermine [extracellular]. 1.0 Spermine (cyto) + 1.0 H+ (cyto) => 1.0 Spermine (extr) + 1.0 H+ (extr), no gene assigned.
- C00606_3-Sulfino-L-alanine [extracellular] + C00080_H+ [extracellular] -> C00606_3-Sulfino-L-alanine [cytoplasmic] + C00080_H+ [cytoplasmic]. 1.0 3-Sulfino-L-alanine (extr) + 1.0 H+ (extr) => 1.0 H+ (cyto) + 1.0 3-Sulfino-L-alanine (cyto), no gene assigned.
- C00080_H+ [cytoplasmic] + C00099_beta-Alanine [cytoplasmic] -> C00080_H+ [extracellular] + C00099_beta-Alanine [extracellular]. 1.0 beta-Alanine (cyto) + 1.0 H+ (cyto) => 1.0 beta-Alanine (extr) + 1.0 H+ (extr), no gene assigned.
- C02059_Phylloquinone [extracellular] + C00080_H+ [extracellular] -> C00080_H+ [cytoplasmic] + C02059_Phylloquinone [cytoplasmic]. 1.0 Phylloquinone (extr) + 1.0 H+ (extr) => 1.0 Phylloquinone (cyto) + 1.0 H+ (cyto), no gene assigned.
- C00080_H+ [cytoplasmic] + C05519_L-Allothreonine [cytoplasmic] -> C00080_H+ [extracellular] + C05519_L-Allothreonine [extracellular]. 1.0 L-Allothreonine (cyto) + 1.0 H+ (cyto) => 1.0 L-Allothreonine (extr) + 1.0 H+ (extr), no gene assigned.
- C00080_H+ [extracellular] + C00327_L-Citrulline [extracellular] -> C00080_H+ [cytoplasmic] + C00327_L-Citrulline [cytoplasmic]. 1.0 L-Citrulline (extr) + 1.0 H+ (extr) => 1.0 H+ (cyto) + 1.0 L-Citrulline (cyto), no gene assigned.
- C00133_D-Alanine [extracellular] + C00080_H+ [extracellular] <-> C00133_D-Alanine [cytoplasmic] + C00080_H+ [cytoplasmic]. 1.0 D-Alanine (extr) + 1.0 H+ (extr) <=> 1.0 D-Alanine (cyto) + 1.0 H+ (cyto), no gene assigned.
- C01573_Peptide diphthine [cytoplasmic] + C00080_H+ [cytoplasmic] -> C01573_Peptide diphthine [extracellular] + C00080_H+ [extracellular]. 1.0 Peptide diphthine (cyto) + 1.0 H+ (cyto) => 1.0 Peptide diphthine (extr) + 1.0 H+ (extr), no gene assigned.
- C00143_5,10-Methylenetetrahydrofolate [extracellular] + C00080_H+ [extracellular] -> C00143_5,10-Methylenetetrahydrofolate [cytoplasmic] + C00080_H+ [cytoplasmic]. 1.0 5,10-Methylenetetrahydrofolate (extr) + 1.0 H+ (extr) => 1.0 5,10-Methylenetetrahydrofolate (cyto) + 1.0 H+ (cyto), no gene assigned.
- C01262_beta-Alanyl-N(pi)-methyl-L-histidine [extracellular] + C00080_H+ [extracellular] <-> C01262_beta-Alanyl-N(pi)-methyl-L-histidine [cytoplasmic] + C00080_H+ [cytoplasmic]. 1.0 beta-Alanyl-N(pi)-methyl-L-histidine (extr) + 1.0 H+ (extr) <=> 1.0 beta-Alanyl-N(pi)-methyl-L-histidine (cyto) + 1.0 H+ (cyto), no gene assigned.
- C06254_Lysophospholipid [extracellular] + C00002_ATP [cytoplasmic] + C00080_H+ [cytoplasmic] + C00001 [cytoplasmic] -> C00008_ADP [cytoplasmic] + C06254_Lysophospholipid [cytoplasmic] + C00009_Orthophosphate [cytoplasmic] + C00080_H+ [extracellular]. 1.0 H2O (cyto) + 1.0 Lysophospholipid (extr) + 1.0 ATP (cyto) + 1.0 H+ (cyto) => 1.0 Lysophospholipid (cyto) + 1.0 ADP (cyto) + 1.0 Orthophosphate (cyto) + 1.0 H+ (extr), no gene assigned.
- C00376_Retinal [extracellular] + C00080_H+ [extracellular] -> C00376_Retinal [cytoplasmic] + C00080_H+ [cytoplasmic]. 1.0 Retinal (extr) + 1.0 H+ (extr) => 1.0 Retinal (cyto) + 1.0 H+ (cyto), no gene assigned.
- C14818_Fe2+ [extracellular] + C00080_H+ [extracellular] <-> C14818_Fe2+ [cytoplasmic] + C00080_H+ [cytoplasmic]. 1.0 Fe2+ (extr) + 1.0 H+ (extr) <=> 1.0 H+ (cyto) + 1.0 Fe2+ (cyto), no gene assigned.
- C03440_cis-4-Hydroxy-D-proline [cytoplasmic] + C00080_H+ [cytoplasmic] -> C03440_cis-4-Hydroxy-D-proline [extracellular] + C00080_H+ [extracellular]. 1.0 H+ (cyto) + 1.0 cis-4-Hydroxy-D-proline (cyto) => 1.0 cis-4-Hydroxy-D-proline (extr) + 1.0 H+ (extr), no gene assigned.
- C00072_Ascorbate [extracellular] + C00080_H+ [extracellular] -> C00072_Ascorbate [cytoplasmic] + C00080_H+ [cytoplasmic]. 1.0 H+ (extr) + 1.0 Ascorbate (extr) => 1.0 H+ (cyto) + 1.0 Ascorbate (cyto), no gene assigned.
- 2 C05684_Selenite [cytoplasmic] + C00080_H+ [extracellular] <-> 2 C05684_Selenite [extracellular] + C00080_H+ [cytoplasmic]. 2.0 Selenite (cyto) + 1.0 H+ (extr) <=> 2.0 Selenite (extr) + 1.0 H+ (cyto), no gene assigned.
- C00080_H+ [extracellular] + 2 C00462_Halide [cytoplasmic] <-> C00080_H+ [cytoplasmic] + 2 C00462_Halide [extracellular]. 2.0 Halide (cyto) + 1.0 H+ (extr) <=> 1.0 H+ (cyto) + 2.0 Halide (extr), no gene assigned.
- C00080_H+ [cytoplasmic] + C00134_Putrescine [cytoplasmic] -> C00134_Putrescine [extracellular] + C00080_H+ [extracellular]. 1.0 Putrescine (cyto) + 1.0 H+ (cyto) => 1.0 Putrescine (extr) + 1.0 H+ (extr), no gene assigned.
- C00080_H+ [extracellular] + C00407_L-Isoleucine [extracellular] -> C00080_H+ [cytoplasmic] + C00407_L-Isoleucine [cytoplasmic]. 1.0 L-Isoleucine (extr) + 1.0 H+ (extr) => 1.0 L-Isoleucine (cyto) + 1.0 H+ (cyto), no gene assigned.
- C00438_N-Carbamoyl-L-aspartate [extracellular] + C00080_H+ [extracellular] <-> C00438_N-Carbamoyl-L-aspartate [cytoplasmic] + C00080_H+ [cytoplasmic]. 1.0 N-Carbamoyl-L-aspartate (extr) + 1.0 H+ (extr) <=> 1.0 N-Carbamoyl-L-aspartate (cyto) + 1.0 H+ (cyto), no gene assigned.
- C00080_H+ [extracellular] + C12270_N-Acetylaspartylglutamate [extracellular] <-> C00080_H+ [cytoplasmic] + C12270_N-Acetylaspartylglutamate [cytoplasmic]. 1.0 N-Acetylaspartylglutamate (extr) + 1.0 H+ (extr) <=> 1.0 N-Acetylaspartylglutamate (cyto) + 1.0 H+ (cyto), no gene assigned.
- C00152_L-Asparagine [cytoplasmic] + C00080_H+ [cytoplasmic] -> C00080_H+ [extracellular] + C00152_L-Asparagine [extracellular]. 1.0 L-Asparagine (cyto) + 1.0 H+ (cyto) => 1.0 L-Asparagine (extr) + 1.0 H+ (extr), no gene assigned.
- C00080_H+ [extracellular] + C00440_5-Methyltetrahydrofolate [extracellular] -> C00080_H+ [cytoplasmic] + C00440_5-Methyltetrahydrofolate [cytoplasmic]. 1.0 5-Methyltetrahydrofolate (extr) + 1.0 H+ (extr) => 1.0 H+ (cyto) + 1.0 5-Methyltetrahydrofolate (cyto), no gene assigned.
- C05212_1-Radyl-2-acyl-sn-glycero-3-phosphocholine [extracellular] + C00002_ATP [cytoplasmic] + C00080_H+ [cytoplasmic] + C00001 [cytoplasmic] -> C05212_1-Radyl-2-acyl-sn-glycero-3-phosphocholine [cytoplasmic] + C00008_ADP [cytoplasmic] + C00009_Orthophosphate [cytoplasmic] + C00080_H+ [extracellular]. 1.0 H2O (cyto) + 1.0 ATP (cyto) + 1.0 H+ (cyto) + 1.0 1-Radyl-2-acyl-sn-glycero-3-phosphocholine (extr) => 1.0 ADP (cyto) + 1.0 Orthophosphate (cyto) + 1.0 1-Radyl-2-acyl-sn-glycero-3-phosphocholine (cyto) + 1.0 H+ (extr), no gene assigned.
- C00080_H+ [extracellular] + C05512_Deoxyinosine [extracellular] -> C00080_H+ [cytoplasmic] + C05512_Deoxyinosine [cytoplasmic]. 1.0 Deoxyinosine (extr) + 1.0 H+ (extr) => 1.0 H+ (cyto) + 1.0 Deoxyinosine (cyto), no gene assigned.
- C00819_D-Glutamine [extracellular] + C00080_H+ [extracellular] <-> C00819_D-Glutamine [cytoplasmic] + C00080_H+ [cytoplasmic]. 1.0 H+ (extr) + 1.0 D-Glutamine (extr) <=> 1.0 D-Glutamine (cyto) + 1.0 H+ (cyto), no gene assigned.
- C00080_H+ [cytoplasmic] + C00047_L-Lysine [cytoplasmic] -> C00047_L-Lysine [extracellular] + C00080_H+ [extracellular]. 1.0 H+ (cyto) + 1.0 L-Lysine (cyto) => 1.0 L-Lysine (extr) + 1.0 H+ (extr), no gene assigned.
- C00047_L-Lysine [extracellular] -> C00047_L-Lysine [cytoplasmic]. 1.0 L-Lysine (extr) => 1.0 L-Lysine (cyto), no gene assigned.
- C00047_L-Lysine [mitochondria] + C00080_H+ [mitochondria] <-> C00080_H+ [cytoplasmic] + C00047_L-Lysine [cytoplasmic]. L-Lysine (Mito) + H+ (Mito) <=> L-Lysine (Cyto) + H+ (Cyto), no gene assigned.
- C00080_H+ [extracellular] + C00047_L-Lysine [cytoplasmic] -> C00080_H+ [cytoplasmic] + C00047_L-Lysine [extracellular]. 1.0 L-Lysine (cyto) + 1.0 H+ (extr) => 1.0 H+ (cyto) + 1.0 L-Lysine (extr), no gene assigned.
- C00047_L-Lysine [extracellular] + C00080_H+ [extracellular] -> C00080_H+ [cytoplasmic] + C00047_L-Lysine [cytoplasmic]. 1.0 L-Lysine (extr) + 1.0 H+ (extr) => 1.0 H+ (cyto) + 1.0 L-Lysine (cyto), no gene assigned.
- C00047_L-Lysine [cytoplasmic] -> C00047_L-Lysine [extracellular]. 1.0 L-Lysine (cyto) => 1.0 L-Lysine (extr), no gene assigned.
- C00047_L-Lysine [extracellular] + C00080_H+ [extracellular] <-> C00080_H+ [cytoplasmic] + C00047_L-Lysine [cytoplasmic]. 1.0 L-Lysine (extr) + 1.0 H+ (extr) <=> 1.0 H+ (cyto) + 1.0 L-Lysine (cyto), no gene assigned.
- C00080_H+ [extracellular] + C01042_N-Acetyl-L-aspartate [extracellular] <-> C00080_H+ [cytoplasmic] + C01042_N-Acetyl-L-aspartate [cytoplasmic]. 1.0 N-Acetyl-L-aspartate (extr) + 1.0 H+ (extr) <=> 1.0 H+ (cyto) + 1.0 N-Acetyl-L-aspartate (cyto), no gene assigned.
- C00080_H+ [extracellular] + C03082_4-Phospho-L-aspartate [extracellular] <-> C00080_H+ [cytoplasmic] + C03082_4-Phospho-L-aspartate [cytoplasmic]. 1.0 4-Phospho-L-aspartate (extr) + 1.0 H+ (extr) <=> 1.0 4-Phospho-L-aspartate (cyto) + 1.0 H+ (cyto), no gene assigned.
- C00080_H+ [extracellular] + C00327_L-Citrulline [extracellular] <-> C00080_H+ [cytoplasmic] + C00327_L-Citrulline [cytoplasmic]. 1.0 L-Citrulline (extr) + 1.0 H+ (extr) <=> 1.0 H+ (cyto) + 1.0 L-Citrulline (cyto), no gene assigned.
- C16138_L-Pyrrolysine [extracellular] + C00080_H+ [extracellular] <-> C00080_H+ [cytoplasmic] + C16138_L-Pyrrolysine [cytoplasmic]. 1.0 L-Pyrrolysine (extr) + 1.0 H+ (extr) <=> 1.0 L-Pyrrolysine (cyto) + 1.0 H+ (cyto), no gene assigned.
- C00350_Phosphatidylethanolamine [extracellular] + C00002_ATP [cytoplasmic] + C00080_H+ [cytoplasmic] + C00001 [cytoplasmic] -> C00008_ADP [cytoplasmic] + C00350_Phosphatidylethanolamine [cytoplasmic] + C00009_Orthophosphate [cytoplasmic] + C00080_H+ [extracellular]. 1.0 H2O (cyto) + 1.0 ATP (cyto) + 1.0 H+ (cyto) + 1.0 Phosphatidylethanolamine (extr) => 1.0 ADP (cyto) + 1.0 Orthophosphate (cyto) + 1.0 H+ (extr) + 1.0 Phosphatidylethanolamine (cyto), no gene assigned.
- C00328_L-Kynurenine [extracellular] + C00080_H+ [extracellular] -> C00328_L-Kynurenine [cytoplasmic] + C00080_H+ [cytoplasmic]. 1.0 L-Kynurenine (extr) + 1.0 H+ (extr) => 1.0 H+ (cyto) + 1.0 L-Kynurenine (cyto), no gene assigned.
- C00080_H+ [extracellular] + 2 C00704_O2.- [cytoplasmic] <-> C00080_H+ [cytoplasmic] + 2 C00704_O2.- [extracellular]. 2.0 O2.- (cyto) + 1.0 H+ (extr) <=> 1.0 H+ (cyto) + 2.0 O2.- (extr), no gene assigned.
- C03313_Phylloquinol [extracellular] + C00080_H+ [extracellular] <-> C03313_Phylloquinol [cytoplasmic] + C00080_H+ [cytoplasmic]. 1.0 Phylloquinol (extr) + 1.0 H+ (extr) <=> 1.0 Phylloquinol (cyto) + 1.0 H+ (cyto), no gene assigned.
- C00080_H+ [cytoplasmic] + C00407_L-Isoleucine [cytoplasmic] -> C00080_H+ [extracellular] + C00407_L-Isoleucine [extracellular]. 1.0 L-Isoleucine (cyto) + 1.0 H+ (cyto) => 1.0 L-Isoleucine (extr) + 1.0 H+ (extr), no gene assigned.
- C06197_P1,P3-Bis(5'-adenosyl) triphosphate [extracellular] + C00080_H+ [extracellular] -> C06197_P1,P3-Bis(5'-adenosyl) triphosphate [cytoplasmic] + C00080_H+ [cytoplasmic]. 1.0 P1,P3-Bis(5'-adenosyl) triphosphate (extr) + 1.0 H+ (extr) => 1.0 P1,P3-Bis(5'-adenosyl) triphosphate (cyto) + 1.0 H+ (cyto), no gene assigned.
- C00080_H+ [mitochondria] + C00188_L-Threonine [mitochondria] <-> C00080_H+ [cytoplasmic] + C00188_L-Threonine [cytoplasmic]. L-Threonine (Mito) + H+ (Mito) <=> L-Threonine (Cyto) + H+(Cyto), no gene assigned.
- C00864_Pantothenate [extracellular] + C00080_H+ [extracellular] <-> C00080_H+ [cytoplasmic] + C00864_Pantothenate [cytoplasmic]. 1.0 Pantothenate (extr) + 1.0 H+ (extr) <=> 1.0 H+ (cyto) + 1.0 Pantothenate (cyto), no gene assigned.
- C00002_ATP [cytoplasmic] + C00416_Phosphatidate [extracellular] + C00080_H+ [cytoplasmic] + C00001 [cytoplasmic] -> C00008_ADP [cytoplasmic] + C00009_Orthophosphate [cytoplasmic] + C00416_Phosphatidate [cytoplasmic] + C00080_H+ [extracellular]. 1.0 H2O (cyto) + 1.0 ATP (cyto) + 1.0 H+ (cyto) + 1.0 Phosphatidate (extr) => 1.0 ADP (cyto) + 1.0 Orthophosphate (cyto) + 1.0 Phosphatidate (cyto) + 1.0 H+ (extr), no gene assigned.
- C00250_Pyridoxal [extracellular] + C00080_H+ [extracellular] -> C00080_H+ [cytoplasmic] + C00250_Pyridoxal [cytoplasmic]. 1.0 Pyridoxal (extr) + 1.0 H+ (extr) => 1.0 H+ (cyto) + 1.0 Pyridoxal (cyto), no gene assigned.
- C00080_H+ [cytoplasmic] + C00135_L-Histidine [cytoplasmic] -> C00135_L-Histidine [extracellular] + C00080_H+ [extracellular]. 1.0 L-Histidine (cyto) + 1.0 H+ (cyto) => 1.0 L-Histidine (extr) + 1.0 H+ (extr), no gene assigned.
- C00080_H+ [extracellular] + C04144_Tetrahydropteroyltri-L-glutamate [extracellular] -> C00080_H+ [cytoplasmic] + C04144_Tetrahydropteroyltri-L-glutamate [cytoplasmic]. 1.0 Tetrahydropteroyltri-L-glutamate (extr) + 1.0 H+ (extr) => 1.0 Tetrahydropteroyltri-L-glutamate (cyto) + 1.0 H+ (cyto), no gene assigned.
- C05980_Cardiolipin [extracellular] + C00002_ATP [cytoplasmic] + C00080_H+ [cytoplasmic] + C00001 [cytoplasmic] -> C00008_ADP [cytoplasmic] + C05980_Cardiolipin [cytoplasmic] + C00009_Orthophosphate [cytoplasmic] + C00080_H+ [extracellular]. 1.0 H2O (cyto) + 1.0 ATP (cyto) + 1.0 Cardiolipin (extr) + 1.0 H+ (cyto) => 1.0 Cardiolipin (cyto) + 1.0 ADP (cyto) + 1.0 Orthophosphate (cyto) + 1.0 H+ (extr), no gene assigned.
- C00106_Uracil [extracellular] + C00080_H+ [extracellular] -> C00106_Uracil [cytoplasmic] + C00080_H+ [cytoplasmic]. 1.0 Uracil (extr) + 1.0 H+ (extr) => 1.0 Uracil (cyto) + 1.0 H+ (cyto), no gene assigned.
- C00314_Pyridoxine [extracellular] + C00080_H+ [extracellular] <-> C00080_H+ [cytoplasmic] + C00314_Pyridoxine [cytoplasmic]. 1.0 Pyridoxine (extr) + 1.0 H+ (extr) <=> 1.0 H+ (cyto) + 1.0 Pyridoxine (cyto), no gene assigned.
- C00386_Carnosine [cytoplasmic] + C00080_H+ [cytoplasmic] -> C00386_Carnosine [extracellular] + C00080_H+ [extracellular]. 1.0 Carnosine (cyto) + 1.0 H+ (cyto) => 1.0 Carnosine (extr) + 1.0 H+ (extr), no gene assigned.
- C02872_Peptide diphthamide [extracellular] + C00080_H+ [extracellular] -> C02872_Peptide diphthamide [cytoplasmic] + C00080_H+ [cytoplasmic]. 1.0 Peptide diphthamide (extr) + 1.0 H+ (extr) => 1.0 H+ (cyto) + 1.0 Peptide diphthamide (cyto), no gene assigned.
- C00155_L-Homocysteine [extracellular] + C00080_H+ [extracellular] <-> C00155_L-Homocysteine [cytoplasmic] + C00080_H+ [cytoplasmic]. 1.0 L-Homocysteine (extr) + 1.0 H+ (extr) <=> 1.0 L-Homocysteine (cyto) + 1.0 H+ (cyto), no gene assigned.
- C00865_Phospholipid [extracellular] + C00002_ATP [cytoplasmic] + C00080_H+ [cytoplasmic] + C00001 [cytoplasmic] -> C00008_ADP [cytoplasmic] + C00865_Phospholipid [cytoplasmic] + C00009_Orthophosphate [cytoplasmic] + C00080_H+ [extracellular]. 1.0 H2O (cyto) + 1.0 ATP (cyto) + 1.0 H+ (cyto) + 1.0 Phospholipid (extr) => 1.0 ADP (cyto) + 1.0 Orthophosphate (cyto) + 1.0 Phospholipid (cyto) + 1.0 H+ (extr), no gene assigned.
- C00080_H+ [extracellular] + C07086_Phenylacetic acid [cytoplasmic] -> C00080_H+ [cytoplasmic] + C07086_Phenylacetic acid [extracellular]. 1.0 Phenylacetic acid (cyto) + 1.0 H+ (extr) => 1.0 H+ (cyto) + 1.0 Phenylacetic acid (extr), no gene assigned.
- C00188_L-Threonine [cytoplasmic] + C00080_H+ [cytoplasmic] -> C00188_L-Threonine [extracellular] + C00080_H+ [extracellular]. 1.0 L-Threonine (cyto) + 1.0 H+ (cyto) => 1.0 L-Threonine (extr) + 1.0 H+ (extr), no gene assigned.
- C00155_L-Homocysteine [extracellular] + C00080_H+ [extracellular] -> C00155_L-Homocysteine [cytoplasmic] + C00080_H+ [cytoplasmic]. 1.0 L-Homocysteine (extr) + 1.0 H+ (extr) => 1.0 L-Homocysteine (cyto) + 1.0 H+ (cyto), no gene assigned.
- C00491_L-Cystine [cytoplasmic] + C00080_H+ [cytoplasmic] -> C00491_L-Cystine [extracellular] + C00080_H+ [extracellular]. 1.0 H+ (cyto) + 1.0 L-Cystine (cyto) => 1.0 L-Cystine (extr) + 1.0 H+ (extr), no gene assigned.
- C00080_H+ [extracellular] + C00099_beta-Alanine [extracellular] -> C00080_H+ [cytoplasmic] + C00099_beta-Alanine [cytoplasmic]. 1.0 beta-Alanine (extr) + 1.0 H+ (extr) => 1.0 beta-Alanine (cyto) + 1.0 H+ (cyto), no gene assigned.
- C00606_3-Sulfino-L-alanine [cytoplasmic] + C00080_H+ [cytoplasmic] -> C00606_3-Sulfino-L-alanine [extracellular] + C00080_H+ [extracellular]. 1.0 H+ (cyto) + 1.0 3-Sulfino-L-alanine (cyto) => 1.0 3-Sulfino-L-alanine (extr) + 1.0 H+ (extr), no gene assigned.
- C00065_L-Serine [extracellular] + C00080_H+ [extracellular] -> C00065_L-Serine [cytoplasmic] + C00080_H+ [cytoplasmic]. 1.0 L-Serine (extr) + 1.0 H+ (extr) => 1.0 H+ (cyto) + 1.0 L-Serine (cyto), no gene assigned.
- C00080_H+ [extracellular] + C04144_Tetrahydropteroyltri-L-glutamate [extracellular] <-> C00080_H+ [cytoplasmic] + C04144_Tetrahydropteroyltri-L-glutamate [cytoplasmic]. 1.0 Tetrahydropteroyltri-L-glutamate (extr) + 1.0 H+ (extr) <=> 1.0 Tetrahydropteroyltri-L-glutamate (cyto) + 1.0 H+ (cyto), no gene assigned.
- 2 C00283_Hydrogen sulfide [cytoplasmic] + C00080_H+ [extracellular] <-> 2 C00283_Hydrogen sulfide [extracellular] + C00080_H+ [cytoplasmic]. 2.0 Hydrogen sulfide (cyto) + 1.0 H+ (extr) <=> 2.0 Hydrogen sulfide (extr) + 1.0 H+ (cyto), no gene assigned.
- C01563_Carbamate [extracellular] + C00080_H+ [extracellular] <-> C01563_Carbamate [cytoplasmic] + C00080_H+ [cytoplasmic]. 1.0 Carbamate (extr) + 1.0 H+ (extr) <=> 1.0 Carbamate (cyto) + 1.0 H+ (cyto), no gene assigned.
- C00123_L-Leucine [cytoplasmic] + C00080_H+ [cytoplasmic] -> C00123_L-Leucine [extracellular] + C00080_H+ [extracellular]. 1.0 L-Leucine (cyto) + 1.0 H+ (cyto) => 1.0 L-Leucine (extr) + 1.0 H+ (extr), no gene assigned.
- C01165_L-Glutamate 5-semialdehyde [extracellular] + C00080_H+ [extracellular] -> C01165_L-Glutamate 5-semialdehyde [cytoplasmic] + C00080_H+ [cytoplasmic]. 1.0 L-Glutamate 5-semialdehyde (extr) + 1.0 H+ (extr) => 1.0 L-Glutamate 5-semialdehyde (cyto) + 1.0 H+ (cyto), no gene assigned.
- C00097_L-Cysteine [extracellular] + C00080_H+ [extracellular] <-> C00097_L-Cysteine [cytoplasmic] + C00080_H+ [cytoplasmic]. 1.0 L-Cysteine (extr) + 1.0 H+ (extr) <=> 1.0 L-Cysteine (cyto) + 1.0 H+ (cyto), no gene assigned.
- C00542_Cystathionine [extracellular] + C00080_H+ [extracellular] <-> C00080_H+ [cytoplasmic] + C00542_Cystathionine [cytoplasmic]. 1.0 Cystathionine (extr) + 1.0 H+ (extr) <=> 1.0 Cystathionine (cyto) + 1.0 H+ (cyto), no gene assigned.
- C03479_Folinic acid [extracellular] + C00080_H+ [extracellular] <-> C03479_Folinic acid [cytoplasmic] + C00080_H+ [cytoplasmic]. 1.0 Folinic acid (extr) + 1.0 H+ (extr) <=> 1.0 Folinic acid (cyto) + 1.0 H+ (cyto), no gene assigned.
- C00080_H+ [cytoplasmic] + C02348_(R)(-)-Allantoin [cytoplasmic] -> C02348_(R)(-)-Allantoin [extracellular] + C00080_H+ [extracellular]. 1.0 H+ (cyto) + 1.0 (R)(-)-Allantoin (cyto) => 1.0 (R)(-)-Allantoin (extr) + 1.0 H+ (extr), no gene assigned.
- C00627_Pyridoxine phosphate [extracellular] + C00080_H+ [extracellular] -> C00080_H+ [cytoplasmic] + C00627_Pyridoxine phosphate [cytoplasmic]. 1.0 Pyridoxine phosphate (extr) + 1.0 H+ (extr) => 1.0 H+ (cyto) + 1.0 Pyridoxine phosphate (cyto), no gene assigned.
- C00080_H+ [extracellular] + C00079_L-Phenylalanine [extracellular] <-> C00080_H+ [cytoplasmic] + C00079_L-Phenylalanine [cytoplasmic]. 1.0 L-Phenylalanine (extr) + 1.0 H+ (extr) <=> 1.0 H+ (cyto) + 1.0 L-Phenylalanine (cyto), no gene assigned.
- C00080_H+ [cytoplasmic] + C00079_L-Phenylalanine [cytoplasmic] -> C00080_H+ [extracellular] + C00079_L-Phenylalanine [extracellular]. 1.0 H+ (cyto) + 1.0 L-Phenylalanine (cyto) => 1.0 L-Phenylalanine (extr) + 1.0 H+ (extr), no gene assigned.
- C00080_H+ [extracellular] + C00079_L-Phenylalanine [extracellular] -> C00080_H+ [cytoplasmic] + C00079_L-Phenylalanine [cytoplasmic]. 1.0 L-Phenylalanine (extr) + 1.0 H+ (extr) => 1.0 L-Phenylalanine (cyto) + 1.0 H+ (cyto), no gene assigned.
- C00263_L-Homoserine [extracellular] + C00080_H+ [extracellular] <-> C00263_L-Homoserine [cytoplasmic] + C00080_H+ [cytoplasmic]. 1.0 L-Homoserine (extr) + 1.0 H+ (extr) <=> 1.0 L-Homoserine (cyto) + 1.0 H+ (cyto), no gene assigned.
- C00080_H+ [extracellular] + C00440_5-Methyltetrahydrofolate [extracellular] <-> C00080_H+ [cytoplasmic] + C00440_5-Methyltetrahydrofolate [cytoplasmic]. 1.0 5-Methyltetrahydrofolate (extr) + 1.0 H+ (extr) <=> 1.0 H+ (cyto) + 1.0 5-Methyltetrahydrofolate (cyto), no gene assigned.
- C00152_L-Asparagine [mitochondria] + C00080_H+ [mitochondria] <-> C00152_L-Asparagine [cytoplasmic] + C00080_H+ [cytoplasmic]. H+ (mito) + L-Asparagine (mito) <=> H+ (cyto) + L-Asparagine (cyto), no gene assigned.
- C01573_Peptide diphthine [extracellular] + C00080_H+ [extracellular] <-> C01573_Peptide diphthine [cytoplasmic] + C00080_H+ [cytoplasmic]. 1.0 Peptide diphthine (extr) + 1.0 H+ (extr) <=> 1.0 Peptide diphthine (cyto) + 1.0 H+ (cyto), no gene assigned.
- C00378_Thiamine [extracellular] + C00080_H+ [extracellular] <-> C00080_H+ [cytoplasmic] + C00378_Thiamine [cytoplasmic]. 1.0 Thiamine (extr) + 1.0 H+ (extr) <=> 1.0 Thiamine (cyto) + 1.0 H+ (cyto), no gene assigned.
- C00080_H+ [cytoplasmic] + C05938_L-4-Hydroxyglutamate semialdehyde [cytoplasmic] -> C00080_H+ [extracellular] + C05938_L-4-Hydroxyglutamate semialdehyde [extracellular]. 1.0 L-4-Hydroxyglutamate semialdehyde (cyto) + 1.0 H+ (cyto) => 1.0 L-4-Hydroxyglutamate semialdehyde (extr) + 1.0 H+ (extr), no gene assigned.
- C03150_Nicotinamide-beta-riboside [extracellular] + C00080_H+ [extracellular] -> C03150_Nicotinamide-beta-riboside [cytoplasmic] + C00080_H+ [cytoplasmic]. 1.0 Nicotinamide-beta-riboside (extr) + 1.0 H+ (extr) => 1.0 H+ (cyto) + 1.0 Nicotinamide-beta-riboside (cyto), no gene assigned.
- C00473_Retinol [extracellular] + C00080_H+ [extracellular] <-> C00473_Retinol [cytoplasmic] + C00080_H+ [cytoplasmic]. 1.0 Retinol (extr) + 1.0 H+ (extr) <=> 1.0 H+ (cyto) + 1.0 Retinol (cyto), no gene assigned.
- C00438_N-Carbamoyl-L-aspartate [cytoplasmic] + C00080_H+ [cytoplasmic] -> C00438_N-Carbamoyl-L-aspartate [extracellular] + C00080_H+ [extracellular]. 1.0 N-Carbamoyl-L-aspartate (cyto) + 1.0 H+ (cyto) => 1.0 N-Carbamoyl-L-aspartate (extr) + 1.0 H+ (extr), no gene assigned.
- C00080_H+ [extracellular] + C00212_Adenosine [extracellular] -> C00080_H+ [cytoplasmic] + C00212_Adenosine [cytoplasmic]. 1.0 Adenosine (extr) + 1.0 H+ (extr) => 1.0 H+ (cyto) + 1.0 Adenosine (cyto), no gene assigned.
- C00080_H+ [extracellular] + C05519_L-Allothreonine [extracellular] <-> C00080_H+ [cytoplasmic] + C05519_L-Allothreonine [cytoplasmic]. 1.0 L-Allothreonine (extr) + 1.0 H+ (extr) <=> 1.0 L-Allothreonine (cyto) + 1.0 H+ (cyto), no gene assigned.
- C00250_Pyridoxal [extracellular] + C00080_H+ [extracellular] <-> C00080_H+ [cytoplasmic] + C00250_Pyridoxal [cytoplasmic]. 1.0 Pyridoxal (extr) + 1.0 H+ (extr) <=> 1.0 H+ (cyto) + 1.0 Pyridoxal (cyto), no gene assigned.
- C00082_L-Tyrosine [extracellular] + C00080_H+ [extracellular] <-> C00082_L-Tyrosine [cytoplasmic] + C00080_H+ [cytoplasmic]. 1.0 L-Tyrosine (extr) + 1.0 H+ (extr) <=> 1.0 H+ (cyto) + 1.0 L-Tyrosine (cyto), no gene assigned.
- C00080_H+ [extracellular] + 2 C00244_Nitrate [cytoplasmic] <-> C00080_H+ [cytoplasmic] + 2 C00244_Nitrate [extracellular]. 2.0 Nitrate (cyto) + 1.0 H+ (extr) <=> 2.0 Nitrate (extr) + 1.0 H+ (cyto), no gene assigned.
- C00080_H+ [extracellular] + C00134_Putrescine [cytoplasmic] <-> C00134_Putrescine [extracellular] + C00080_H+ [cytoplasmic]. 1.0 Putrescine (cyto) + 1.0 H+ (extr) <=> 1.0 Putrescine (extr) + 1.0 H+ (cyto), no gene assigned.
- C00080_H+ [extracellular] + 2 C00288_HCO3- [cytoplasmic] <-> C00080_H+ [cytoplasmic] + 2 C00288_HCO3- [extracellular]. 2.0 HCO3- (cyto) + 1.0 H+ (extr) <=> 2.0 HCO3- (extr) + 1.0 H+ (cyto), no gene assigned.
- C00133_D-Alanine [cytoplasmic] + C00080_H+ [cytoplasmic] -> C00133_D-Alanine [extracellular] + C00080_H+ [extracellular]. 1.0 D-Alanine (cyto) + 1.0 H+ (cyto) => 1.0 D-Alanine (extr) + 1.0 H+ (extr), no gene assigned.
- C00080_H+ [extracellular] + C00526_Deoxyuridine [extracellular] -> C00080_H+ [cytoplasmic] + C00526_Deoxyuridine [cytoplasmic]. 1.0 Deoxyuridine (extr) + 1.0 H+ (extr) => 1.0 Deoxyuridine (cyto) + 1.0 H+ (cyto), no gene assigned.
- C00080_H+ [cytoplasmic] <-> C00080_H+ [peroxisome]. H+ (cyto) <=> H+ (pero), no gene assigned.
- C00328_L-Kynurenine [extracellular] + C00080_H+ [extracellular] <-> C00328_L-Kynurenine [cytoplasmic] + C00080_H+ [cytoplasmic]. 1.0 L-Kynurenine (extr) + 1.0 H+ (extr) <=> 1.0 H+ (cyto) + 1.0 L-Kynurenine (cyto), no gene assigned.
- C04598_2-Acetyl-1-alkyl-sn-glycero-3-phosphocholine [extracellular] + C00002_ATP [cytoplasmic] + C00080_H+ [cytoplasmic] + C00001 [cytoplasmic] -> C04598_2-Acetyl-1-alkyl-sn-glycero-3-phosphocholine [cytoplasmic] + C00008_ADP [cytoplasmic] + C00009_Orthophosphate [cytoplasmic] + C00080_H+ [extracellular]. 1.0 H2O (cyto) + 1.0 2-Acetyl-1-alkyl-sn-glycero-3-phosphocholine (extr) + 1.0 ATP (cyto) + 1.0 H+ (cyto) => 1.0 2-Acetyl-1-alkyl-sn-glycero-3-phosphocholine (cyto) + 1.0 ADP (cyto) + 1.0 Orthophosphate (cyto) + 1.0 H+ (extr), no gene assigned.
- C00334_4-Aminobutanoate [extracellular] + C00080_H+ [extracellular] -> C00334_4-Aminobutanoate [cytoplasmic] + C00080_H+ [cytoplasmic]. 1.0 4-Aminobutanoate (extr) + 1.0 H+ (extr) => 1.0 H+ (cyto) + 1.0 4-Aminobutanoate (cyto), no gene assigned.
- C00080_H+ [extracellular] + C05688_L-Selenocysteine [extracellular] <-> C00080_H+ [cytoplasmic] + C05688_L-Selenocysteine [cytoplasmic]. 1.0 L-Selenocysteine (extr) + 1.0 H+ (extr) <=> 1.0 L-Selenocysteine (cyto) + 1.0 H+ (cyto), no gene assigned.
- C00263_L-Homoserine [cytoplasmic] + C00080_H+ [cytoplasmic] -> C00263_L-Homoserine [extracellular] + C00080_H+ [extracellular]. 1.0 L-Homoserine (cyto) + 1.0 H+ (cyto) => 1.0 L-Homoserine (extr) + 1.0 H+ (extr), no gene assigned.
- C03440_cis-4-Hydroxy-D-proline [extracellular] + C00080_H+ [extracellular] -> C03440_cis-4-Hydroxy-D-proline [cytoplasmic] + C00080_H+ [cytoplasmic]. 1.0 cis-4-Hydroxy-D-proline (extr) + 1.0 H+ (extr) => 1.0 H+ (cyto) + 1.0 cis-4-Hydroxy-D-proline (cyto), no gene assigned.
- C00956_L-2-Aminoadipate [extracellular] + C00080_H+ [extracellular] <-> C00956_L-2-Aminoadipate [cytoplasmic] + C00080_H+ [cytoplasmic]. 1.0 L-2-Aminoadipate (extr) + 1.0 H+ (extr) <=> 1.0 L-2-Aminoadipate (cyto) + 1.0 H+ (cyto), no gene assigned.
- C00143_5,10-Methylenetetrahydrofolate [extracellular] + C00080_H+ [extracellular] <-> C00143_5,10-Methylenetetrahydrofolate [cytoplasmic] + C00080_H+ [cytoplasmic]. 1.0 5,10-Methylenetetrahydrofolate (extr) + 1.0 H+ (extr) <=> 1.0 5,10-Methylenetetrahydrofolate (cyto) + 1.0 H+ (cyto), no gene assigned.
- C04475_1-Alkyl-2-acylglycerophosphoethanolamine [extracellular] + C00002_ATP [cytoplasmic] + C00080_H+ [cytoplasmic] + C00001 [cytoplasmic] -> C00008_ADP [cytoplasmic] + C04475_1-Alkyl-2-acylglycerophosphoethanolamine [cytoplasmic] + C00009_Orthophosphate [cytoplasmic] + C00080_H+ [extracellular]. 1.0 H2O (cyto) + 1.0 1-Alkyl-2-acylglycerophosphoethanolamine (extr) + 1.0 ATP (cyto) + 1.0 H+ (cyto) => 1.0 1-Alkyl-2-acylglycerophosphoethanolamine (cyto) + 1.0 ADP (cyto) + 1.0 Orthophosphate (cyto) + 1.0 H+ (extr), no gene assigned.
- C00134_Putrescine [extracellular] + C00080_H+ [extracellular] -> C00080_H+ [cytoplasmic] + C00134_Putrescine [cytoplasmic]. 1.0 Putrescine (extr) + 1.0 H+ (extr) => 1.0 Putrescine (cyto) + 1.0 H+ (cyto), no gene assigned.
- C00080_H+ [cytoplasmic] + C01259_(3S)-3-Hydroxy-N6,N6,N6-trimethyl-L-lysine [cytoplasmic] -> C00080_H+ [extracellular] + C01259_(3S)-3-Hydroxy-N6,N6,N6-trimethyl-L-lysine [extracellular]. 1.0 H+ (cyto) + 1.0 (3S)-3-Hydroxy-N6,N6,N6-trimethyl-L-lysine (cyto) => 1.0 (3S)-3-Hydroxy-N6,N6,N6-trimethyl-L-lysine (extr) + 1.0 H+ (extr), no gene assigned.
- C00080_H+ [extracellular] + C00534_Pyridoxamine [extracellular] -> C00080_H+ [cytoplasmic] + C00534_Pyridoxamine [cytoplasmic]. 1.0 Pyridoxamine (extr) + 1.0 H+ (extr) => 1.0 Pyridoxamine (cyto) + 1.0 H+ (cyto), no gene assigned.
- C00135_L-Histidine [extracellular] + C00080_H+ [extracellular] <-> C00080_H+ [cytoplasmic] + C00135_L-Histidine [cytoplasmic]. 1.0 L-Histidine (extr) + 1.0 H+ (extr) <=> 1.0 L-Histidine (cyto) + 1.0 H+ (cyto), no gene assigned.
- C00080_H+ [extracellular] + C01217_5,6,7,8-Tetrahydromethanopterin [extracellular] <-> C01217_5,6,7,8-Tetrahydromethanopterin [cytoplasmic] + C00080_H+ [cytoplasmic]. 1.0 5,6,7,8-Tetrahydromethanopterin (extr) + 1.0 H+ (extr) <=> 1.0 H+ (cyto) + 1.0 5,6,7,8-Tetrahydromethanopterin (cyto), no gene assigned.
- C00080_H+ [cytoplasmic] -> C00080_H+ [extracellular]. 1.0 H+ (cyto) => 1.0 H+ (extr), no gene assigned.
- C11537_(2R)-3-Sulfolactate [extracellular] + C00080_H+ [extracellular] -> C11537_(2R)-3-Sulfolactate [cytoplasmic] + C00080_H+ [cytoplasmic]. 1.0 (2R)-3-Sulfolactate (extr) + 1.0 H+ (extr) => 1.0 H+ (cyto) + 1.0 (2R)-3-Sulfolactate (cyto), no gene assigned.
- C00080_H+ [extracellular] + C01118_O-Succinyl-L-homoserine [extracellular] <-> C00080_H+ [cytoplasmic] + C01118_O-Succinyl-L-homoserine [cytoplasmic]. 1.0 O-Succinyl-L-homoserine (extr) + 1.0 H+ (extr) <=> 1.0 H+ (cyto) + 1.0 O-Succinyl-L-homoserine (cyto), no gene assigned.
- C00080_H+ [extracellular] + C00750_Spermine [cytoplasmic] <-> C00080_H+ [cytoplasmic] + C00750_Spermine [extracellular]. 1.0 Spermine (cyto) + 1.0 H+ (extr) <=> 1.0 H+ (cyto) + 1.0 Spermine (extr), no gene assigned.
- C00217_D-Glutamate [extracellular] + C00080_H+ [extracellular] <-> C00217_D-Glutamate [cytoplasmic] + C00080_H+ [cytoplasmic]. 1.0 D-Glutamate (extr) + 1.0 H+ (extr) <=> 1.0 D-Glutamate (cyto) + 1.0 H+ (cyto), no gene assigned.
- C00080_H+ [cytoplasmic] + C00740_D-Serine [cytoplasmic] -> C00080_H+ [extracellular] + C00740_D-Serine [extracellular]. 1.0 H+ (cyto) + 1.0 D-Serine (cyto) => 1.0 D-Serine (extr) + 1.0 H+ (extr), no gene assigned.
- C05528_3-Sulfopyruvate [extracellular] + C00080_H+ [extracellular] -> C05528_3-Sulfopyruvate [cytoplasmic] + C00080_H+ [cytoplasmic]. 1.0 3-Sulfopyruvate (extr) + 1.0 H+ (extr) => 1.0 3-Sulfopyruvate (cyto) + 1.0 H+ (cyto), no gene assigned.
- C00153_Nicotinamide [extracellular] + C00080_H+ [extracellular] <-> C00080_H+ [cytoplasmic] + C00153_Nicotinamide [cytoplasmic]. 1.0 Nicotinamide (extr) + 1.0 H+ (extr) <=> 1.0 Nicotinamide (cyto) + 1.0 H+ (cyto), no gene assigned.